One subsystem of tarmodel2 (hongzhonglu/AlphaGEM), a genome-scale metabolic model of an organism or community that the file does not name: 20 reactions and 48 genes.

1. 1-pyrroline-5-carboxylate dehydrogenase, EC 1.2.1.88
   1-pyrroline-5-carboxylate + 2 H2O + NAD → H+ + L-glutamate + NADH  (mitochondrion)
   Genes: Q5AK46
   Evidence: PMID 387737
   Note: rxnDirection curated (PR #227)

2. aspartate transaminase, EC 2.6.1.1
   L-glutamate + oxaloacetate → 2-oxoglutarate + L-aspartate  (mitochondrion)
   Genes: Q59N40 or A0A1D8PL85 or A0A1D8PGM8 or A0A1D8PGR0 or A0A1D8PRL8 or A0A1D8PPA8 or A0A1D8PMC5 or A0A1D8PTM0 or A0A1D8PG20 or Q59NC4 or P87185 or A0A1D8PSW2 or A0A1D8PRB3 or A0A1D8PCX5 or A0A1D8PM83 or Q5A975 or A0A1D8PF79 or A0A1D8PL14 or A0A1D8PH55 or A0A1D8PHC9 or A0A1D8PGR0 or O13426 or Q5A7S3 or Q59QC4 or A0A1D8PJP4
   Evidence: PMID 1482685

3. L-alanine transaminase, EC 2.6.1.2
   2-oxoglutarate + L-alanine ⇌ L-glutamate + pyruvate  (mitochondrion)
   Genes: A0A1D8PGR0 or A0A1D8PGM8 or A0A1D8PRL8 or Q59N40 or A0A1D8PHC9 or A0A1D8PL85 or A0A1D8PRB3 or O13426 or Q5A7S3 or P87185 or A0A1D8PM83 or A0A1D8PF79 or Q59QC4 or A0A1D8PH55 or A0A1D8PJP4

4. alanine glyoxylate aminotransferase, EC 2.6.1.44
   glyoxylate + L-alanine → L-glycine + pyruvate  (cytosol)
   Genes: Q59QC4 or A0A1D8PCX5 or A0A1D8PRL8 or Q59NC4 or A0A1D8PGM8 or A0A1D8PGR0 or Q59ZF3 or A0A1D8PSW2 or A0A1D8PL37 or A0A1D8PPA8 or Q5A362 or Q59N40 or A0A1D8PL85 or Q59P52 or A0A1D8PMC5 or A0A1D8PTM0 or A0A1D8PG20 or P87185 or A0A1D8PRB3 or A0A1D8PM83 or Q5A975 or A0A1D8PF79 or A0A1D8PL14 or A0A1D8PH55 or A0A1D8PHC9 or A0A1D8PTV7 or Q59US5 or A0A1D8PHC9 or O13426 or Q5A7S3 or A0A1D8PJP4

5. L-Alanine:2-oxoglutarate aminotransferase, EC 2.6.1.2
   2-oxoglutarate + L-alanine ⇌ L-glutamate + pyruvate  (cytosol)
   Genes: A0A1D8PGR0 or A0A1D8PGM8 or A0A1D8PRL8 or Q59N40 or A0A1D8PHC9 or A0A1D8PL85 or A0A1D8PRB3 or O13426 or Q5A7S3 or P87185 or A0A1D8PM83 or A0A1D8PF79 or Q59QC4 or A0A1D8PH55 or A0A1D8PJP4
   Note: added after new annotation (PR #142)

6. aspartate transaminase, EC 2.6.1.1
   2-oxoglutarate + L-aspartate ⇌ L-glutamate + oxaloacetate  (cytosol)
   Genes: A0A1D8PL85 or Q59N40 or A0A1D8PCX5 or A0A1D8PGM8 or A0A1D8PGR0 or A0A1D8PRL8 or A0A1D8PPA8 or A0A1D8PMC5 or A0A1D8PTM0 or A0A1D8PG20 or Q59NC4 or P87185 or A0A1D8PSW2 or A0A1D8PRB3 or A0A1D8PM83 or Q5A975 or A0A1D8PF79 or A0A1D8PL14 or A0A1D8PH55 or A0A1D8PHC9 or A0A1D8PGR0 or O13426 or Q5A7S3 or Q59QC4 or A0A1D8PJP4
   Evidence: PMID 1859361

7. glutamate decarboxylase, EC 4.1.1.15
   H+ + L-glutamate → carbon dioxide + gamma-aminobutyrate  (cytosol)
   Genes: A0A1D8PF79
   Evidence: PMID 11031268

8. 4-aminobutyrate transaminase, EC 2.6.1.19
   2-oxoglutarate + gamma-aminobutyrate → L-glutamate + succinic semialdehyde  (cytosol)
   Genes: Q5AHE2 or A0A1D8PH55
   Evidence: PMID 10590462

9. glutamate dehydrogenase (NAD), EC 1.4.1.2
   H2O + L-glutamate + NAD → 2-oxoglutarate + ammonium + H+ + NADH  (cytosol)
   Genes: A0A1D8PI00
   Evidence: PMID 14554197

10. glutamate dehydrogenase (NADP), EC 1.4.1.4
   2-oxoglutarate + ammonium + H+ + NADPH → H2O + L-glutamate + NADP(+)  (cytosol)
   Genes: A0A1D8PMH8

11. glutamine synthetase, EC 6.3.1.2
   ammonium + ATP + L-glutamate → ADP + H+ + L-glutamine + phosphate  (cytosol)
   Genes: A0A1D8PSY1
   Evidence: PMID 9611819

12. asparagine synthase (glutamine-hydrolysing), EC 6.3.5.4
   ATP + H2O + L-aspartate + L-glutamine → AMP + diphosphate + H+ + L-asparagine + L-glutamate  (cytosol)
   Genes: A0A1D8PIB2
   Evidence: PMID 9881155

13. L-asparaginase, EC 3.5.1.1
   H2O + L-asparagine → ammonium + L-aspartate  (cytosol)
   Genes: A0A1D8PU58
   Evidence: PMID 8026756

14. glutamate synthase (NADH2), EC 1.4.1.14
   2-oxoglutarate + H+ + L-glutamine + NADH → 2 L-glutamate + NAD  (cytosol)
   Genes: A0A1D8PDU9
   Evidence: PMID 9657994

15. glutaminase
   H2O + L-glutamine → ammonium + L-glutamate  (cytosol)
   Genes: A0A1D8PCS7
   Evidence: PMID 3309138

16. glutamine-fructose-6-phosphate transaminase, EC 2.6.1.16
   D-fructose 6-phosphate + L-glutamine → alpha-D-glucosamine 6-phosphate + L-glutamate  (cytosol)
   Genes: P53704
   Evidence: PMID 2656689
   Note: alternative MetaNetX ID MNXR124393 (PR #220)

17. succinate-semialdehyde dehydrogenase (NADP), EC 1.2.1.16
   H2O + NADP(+) + succinic semialdehyde → 2 H+ + NADPH + succinate  (cytosol)
   Genes: A0A1D8PSW6 or Q59T88 or Q5AEC3 or Q5AI07 or A0A1D8PM94
   Evidence: PMID 11031268

18. Monoamide of a dicarboxylic acid amidohydrolase, EC 3.5.1.3
   H2O + 2-Oxoglutaramate ⇌ 2-oxoglutarate + ammonium  (cytosol)
   Genes: Q59WF0
   Note: added after new annotation (PR #142)

19. threo-3-hydroxy-L-aspartate ammonia-lyase, EC 4.3.1.16
   Threo-3-hydroxy-L-aspartate ⇌ ammonium + oxaloacetate  (cytosol)
   Genes: A0A1D8PGA8 or A0A1D8PKG0
   Note: added after new annotation (PR #142)

20. aspartate transaminase, EC 2.6.1.1
   2-oxoglutarate + L-aspartate ⇌ L-glutamate + oxaloacetate  (compartment p)
   Genes: A0A1D8PL85 or Q59N40 or A0A1D8PCX5 or A0A1D8PGM8 or A0A1D8PGR0 or A0A1D8PRL8 or A0A1D8PPA8 or A0A1D8PMC5 or A0A1D8PTM0 or A0A1D8PG20 or Q59NC4 or P87185 or A0A1D8PSW2 or A0A1D8PRB3 or A0A1D8PM83 or Q5A975 or A0A1D8PF79 or A0A1D8PL14 or A0A1D8PH55 or A0A1D8PHC9 or A0A1D8PGR0 or O13426 or Q5A7S3 or Q59QC4 or A0A1D8PJP4
   Evidence: PMID 9288922

Subsystem: Alanine, aspartate and glutamate metabolism